One subsystem of AGORA2 Pseudomonas aeruginosa DQ8, a genome-scale metabolic model of Pseudomonas aeruginosa DQ8, version 2.01: 15 reactions and 42 genes.
Reactions are grouped by the subsystem they have in other AGORA2 strains.

- S-Alkyl-L-cysteine S-oxide ⇌ 2-aminoacrylic acid + Alkyl sulfenate in the cytoplasm. S-Alkyl-L-cysteine S-oxide alkyl-sulfenate-lyase, encoded by WP_051009948.1.
- Menaquinol 8 + Phosphoadenosine phosphosulfate → 2 proton + Menaquinone 8 + adenosine 3,5-bismonophosphate(4-) + Sulfite in the cytoplasm. Adenosine phosphosulfate reductase (Menaquinol) (EC 1.8.4.8), encoded by 1211113.3.3562_12.peg or 1211113.3.4618_12.peg.
- AMP + Flavin adenine dinucleotide oxidized + 2 proton + Sulfite ⇌ 5-adenylyl sulfate(2-) + Flavin adenine dinucleotide reduced in the cytoplasm. AMP,sulfite:(FAD) oxidoreductase (EC 1.8.99.2), encoded by B350_RS0107175 and B350_RS0107180.
- 5 proton + 3 Nicotinamide adenine dinucleotide phosphate - reduced + Sulfite → 3 Water + Hydrogen sulfide + 3 Nicotinamide adenine dinucleotide phosphate in the cytoplasm. sulfite reductase (NADPH2) (EC 1.8.1.2), encoded by 1211113.3.2980_14.peg or 1211113.3.4718_14.peg.
- 2 Reduced glutathione + thiosulfate(2-) ⇌ Oxidized glutathione + Hydrogen sulfide + Sulfite in the cytoplasm. Thiosulfate thiol sulfurtransferase, encoded by B350_RS0109885 or B350_RS0105645 or B350_RS0100660 or WP_003098634.1.
- hydrogen cyanide + thiosulfate(2-) ⇌ proton + Sulfite + thiocyanate in the cytoplasm. Thiosulfate Sulfurtransferase (EC 2.8.1.1), encoded by B350_RS0112785.
- 2 Aryl thiol + Hydroperoxide ⇌ Water + alcohol + Oxidized thiol-containing reductant (R-S-S-R) in the cytoplasm. thiol-containing-reductant:hydroperoxide oxidoreductase, encoded by WP_003086262.1 or WP_003121089.1 or WP_003082478.1 or WP_003083605.1 or B350_RS0102420.
- Acetoacetate + Coenzyme M + Nicotinamide adenine dinucleotide phosphate ⇌ Carbon dioxide + Nicotinamide adenine dinucleotide phosphate - reduced + 2-(2-Oxopropylthio)ethanesulfonate in the cytoplasm. 2-mercaptoethanesulfonate,acetoacetate:NADP+ oxidoreductase, encoded by WP_003114229.1 or WP_003097640.1.
- Water + S-Methyl-3-phospho-1-thio-D-glycerate ⇌ proton + S-Methyl-1-thio-D-glycerate + hydrogenphosphate in the cytoplasm. S-Methyl-3-phospho-1-thio-D-glycerate phosphohydrolase, encoded by B350_RS0120815 or B350_RS0112690 or WP_003113435.1 or WP_003099532.1.
- hydrogenphosphate + Sulfoacetaldehyde → Acetyl phosphate + proton + Sulfite in the cytoplasm. Sulfoacetaldehyde acetyltransferase (EC 2.3.3.15), encoded by B350_RS0109975.
- ATP + GTP + Water + sulfate → 5-adenylyl sulfate(2-) + GDP + hydrogenphosphate + Diphosphate in the cytoplasm. Sulfate adenyltransferase (EC 2.7.7.4), encoded by B350_RS0120615 and (WP_003094311.1 or B350_RS0120620).
- 2-Oxoglutarate + O2 + Taurine → Aminoacetaldehyde + Carbon dioxide + proton + Sulfite + Succinate in the cytoplasm. Taurine dioxygenase (EC 1.14.11.17), encoded by B350_RS0105180 or B350_RS0125575.
- Reduced FMN + O2 + Taurine → Aminoacetaldehyde + FMN + Water + proton + Sulfite in the cytoplasm. FMN-dependent monooxygenase taurine, encoded by WP_003097607.1 or B350_RS0102960 or WP_003160432.1 or B350_RS0128405 or B350_RS0125850 or B350_RS0125860 or WP_003091910.1.
- Water + Phosphoadenosine phosphosulfate + Reduced thioredoxin → AMP + 2 proton + hydrogenphosphate + Sulfite + Oxidized thioredoxin in the cytoplasm. AMP,sulfite:thioredoxin-disulfide oxidoreductase(adenosine-5-phosphosulfate-forming) (EC 1.8.4.10), encoded by B350_RS0123950 and B350_RS0123950.
- proton + Nicotinamide adenine dinucleotide phosphate - reduced + Oxidized thioredoxin ⇌ Nicotinamide adenine dinucleotide phosphate + Reduced thioredoxin in the cytoplasm. Thioredoxin reductase (EC 1.8.1.9), encoded by B350_RS0122215 or B350_RS0115545 or B350_RS0108460 or B350_RS0118750 or B350_RS0111680.

Genes: WP_051009948.1, B350_RS0107175, B350_RS0107180, 1211113.3.3562_12.peg, 1211113.3.4618_12.peg, WP_003086262.1, WP_003121089.1, WP_003082478.1, WP_003083605.1, B350_RS0102420, WP_003114229.1, WP_003097640.1, B350_RS0120815, B350_RS0112690, WP_003113435.1, WP_003099532.1, B350_RS0123950, B350_RS0109975, B350_RS0120615, WP_003094311.1, B350_RS0120620, 1211113.3.2980_14.peg, 1211113.3.4718_14.peg, B350_RS0105180, B350_RS0125575, WP_003097607.1, B350_RS0102960, WP_003160432.1, B350_RS0128405, B350_RS0125850, B350_RS0125860, WP_003091910.1, B350_RS0112785, B350_RS0122215, B350_RS0115545, B350_RS0108460, B350_RS0118750, B350_RS0111680, B350_RS0109885, B350_RS0105645, B350_RS0100660, WP_003098634.1

Subsystem: Sulfur metabolism